Tyrosine, Tryptophan, and Phenylalanine Metabolism in an organism or community that the file does not name
Subsystem of GCF_964251825.1 (pascalaldo/bigg_models_data), a genome-scale metabolic model of an organism or community that the file does not name. It holds 18 reactions and 23 genes.
The model file names no subsystems; reactions are grouped by the subsystem or pathway that their identifiers have in BiGG, VMH, KEGG or MetaCyc, so a group may be only a fragment of its pathway.

1. 3-deoxy-D-arabino-heptulosonate 7-phosphate synthetase (DDPA), EC 2.5.1.54
   D-Erythrose 4-phosphate + H2O + Phosphoenolpyruvate => 2-Dehydro-3-deoxy-D-arabino-heptonate 7-phosphate + Phosphate  (cytosol)
   Genes: CLOINNGCF_964251825_00535
   Rhea 14717, 14718; KEGG R01826; MetaNetX MNXR97218

2. 3-dehydroquinate synthase (DHQS), EC 4.2.3.4
   2-Dehydro-3-deoxy-D-arabino-heptonate 7-phosphate => 3-Dehydroquinate + Phosphate  (cytosol)
   Genes: CLOINNGCF_964251825_02425
   Rhea 21968, 21969; KEGG R03083; MetaNetX MNXR97447

3. 3-dehydroquinate dehydratase, irreversible (DHQTi), EC 4.2.1.10
   3-Dehydroquinate => 3-Dehydroshikimate + H2O  (cytosol)
   Genes: CLOINNGCF_964251825_00490 or CLOINNGCF_964251825_16640 or CLOINNGCF_964251825_19845
   Rhea 21096, 21097; KEGG R03084; MetaNetX MNXR97449

4. Shikimate dehydrogenase (SHK3Dr), EC 1.1.1.25, 1.1.1.282
   3-Dehydroshikimate + H+ + NADPH <=> NADP+ + Shikimate  (cytosol)
   Genes: CLOINNGCF_964251825_00515 or CLOINNGCF_964251825_00530
   Rhea 17737, 17738; KEGG R02413; MetaNetX MNXR104378

5. Phenylalanine transaminase (PHETA1), EC 2.6.1.1, 2.6.1.5, 2.6.1.57, 2.6.1.9
   2-Oxoglutarate + L-Phenylalanine <=> L-Glutamate + Phenylpyruvate  (cytosol)
   Genes: CLOINNGCF_964251825_01595 or CLOINNGCF_964251825_04540 or CLOINNGCF_964251825_16300 or CLOINNGCF_964251825_16310
   Rhea 25152, 25153; KEGG R00694; MetaNetX MNXR126234

6. Tyrosine transaminase (TYRTA), EC 2.6.1.1, 2.6.1.5, 2.6.1.57, 2.6.1.9
   2-Oxoglutarate + L-Tyrosine <=> 3-(4-Hydroxyphenyl)pyruvate + L-Glutamate  (cytosol)
   Genes: CLOINNGCF_964251825_01595 or CLOINNGCF_964251825_04540 or CLOINNGCF_964251825_16300 or CLOINNGCF_964251825_16310
   Rhea 15093, 15094; KEGG R00734; MetaNetX MNXR105000

7. 3-phosphoshikimate 1-carboxyvinyltransferase (PSCVT), EC 2.5.1.19
   Phosphoenolpyruvate + Shikimate 5-phosphate <=> 5-O-(1-Carboxyvinyl)-3-phosphoshikimate + Phosphate  (cytosol)
   Genes: CLOINNGCF_964251825_02410
   Rhea 21256, 21257; KEGG R03460; MetaNetX MNXR103226

8. Chorismate synthase (CHORS), EC 4.2.3.5
   5-O-(1-Carboxyvinyl)-3-phosphoshikimate => Chorismate + Phosphate  (cytosol)
   Genes: CLOINNGCF_964251825_02420
   Rhea 21020, 21021; KEGG R01714; MetaNetX MNXR96709

9. Anthranilate synthase (ANS), EC 4.1.3.27
   Chorismate + L-Glutamine => Anthranilate + L-Glutamate + H+ + Pyruvate  (cytosol)
   Genes: CLOINNGCF_964251825_05840 or (CLOINNGCF_964251825_05840 and CLOINNGCF_964251825_05845)
   Rhea 21732, 21733; KEGG R00986; MetaNetX MNXR95843

10. Anthranilate phosphoribosyltransferase (ANPRT), EC 2.4.2.18
   Anthranilate + 5-Phospho-alpha-D-ribose 1-diphosphate => Diphosphate + N-(5-Phospho-D-ribosyl)anthranilate  (cytosol)
   Genes: CLOINNGCF_964251825_05835 or CLOINNGCF_964251825_05840
   Rhea 11768, 11769; KEGG R01073; MetaNetX MNXR95842

11. Phosphoribosylanthranilate isomerase (irreversible) (PRAIi), EC 5.3.1.24
   N-(5-Phospho-D-ribosyl)anthranilate => 1-(2-Carboxyphenylamino)-1-deoxy-D-ribulose 5-phosphate  (cytosol)
   Genes: CLOINNGCF_964251825_05825
   Rhea 21540, 21541; KEGG R03509; MetaNetX MNXR103156

12. Indole-3-glycerol-phosphate synthase (IGPS), EC 4.1.1.48
   1-(2-Carboxyphenylamino)-1-deoxy-D-ribulose 5-phosphate + H+ => C'-(3-Indolyl)-glycerol 3-phosphate + CO2 + H2O  (cytosol)
   Genes: CLOINNGCF_964251825_05830
   Rhea 23476, 23477; KEGG R03508; MetaNetX MNXR100814

13. Tryptophan synthase (indoleglycerol phosphate) (TRPS1), EC 4.2.1.20
   C'-(3-Indolyl)-glycerol 3-phosphate + L-Serine => Glyceraldehyde 3-phosphate + H2O + L-Tryptophan  (cytosol)
   Genes: CLOINNGCF_964251825_05820 or (CLOINNGCF_964251825_05815 and CLOINNGCF_964251825_05820)
   Rhea 10532, 10533; KEGG R02722; MetaNetX MNXR104343

14. Tryptophan synthase (indoleglycerol phosphate) (TRPS3), EC 4.1.2.8, 4.2.1.20
   C'-(3-Indolyl)-glycerol 3-phosphate => Glyceraldehyde 3-phosphate + Indole  (cytosol)
   Genes: CLOINNGCF_964251825_05815 or CLOINNGCF_964251825_05820
   Rhea 14081, 14082; KEGG R02340; MetaNetX MNXR99889

15. Tryptophan synthase (indole) (TRPS2), EC 4.2.1.122, 4.2.1.20
   Indole + L-Serine => H2O + L-Tryptophan  (cytosol)
   Genes: CLOINNGCF_964251825_05820
   Rhea 26434, 26435; KEGG R00674; MetaNetX MNXR104946

16. Chorismate mutase (CHORM), EC 5.4.99.5
   Chorismate => Prephenate  (cytosol)
   Genes: CLOINNGCF_964251825_00535 or CLOINNGCF_964251825_02430 or CLOINNGCF_964251825_15210
   Rhea 13897, 13898; KEGG R01715; MetaNetX MNXR96708

17. Prephenate dehydrogenase (PPND), EC 1.3.1.12
   NAD+ + Prephenate => 3-(4-Hydroxyphenyl)pyruvate + CO2 + NADH  (cytosol)
   Genes: CLOINNGCF_964251825_02405
   Rhea 13869, 13870; KEGG R01728; MetaNetX MNXR103121

18. Prephenate dehydratase (PPNDH), EC 4.2.1.51, 4.2.1.91
   H+ + Prephenate => CO2 + H2O + Phenylpyruvate  (cytosol)
   Genes: CLOINNGCF_964251825_02430
   Rhea 21648, 21649; KEGG R01373; MetaNetX MNXR126086

Genes: CLOINNGCF_964251825_05835, CLOINNGCF_964251825_05840, CLOINNGCF_964251825_05845, CLOINNGCF_964251825_00535, CLOINNGCF_964251825_02430, CLOINNGCF_964251825_15210, CLOINNGCF_964251825_02420, CLOINNGCF_964251825_02425, CLOINNGCF_964251825_00490, CLOINNGCF_964251825_16640, CLOINNGCF_964251825_19845, CLOINNGCF_964251825_05830, CLOINNGCF_964251825_01595, CLOINNGCF_964251825_04540, CLOINNGCF_964251825_16300, CLOINNGCF_964251825_16310, CLOINNGCF_964251825_02405, CLOINNGCF_964251825_05825, CLOINNGCF_964251825_02410, CLOINNGCF_964251825_00515, CLOINNGCF_964251825_00530, CLOINNGCF_964251825_05820, CLOINNGCF_964251825_05815